# Cardiolipin Biosynthesis CL(i-12:0/i-24:0/a-25:0/a-15:0) (SMP0054707, PW055615)

Organism: Homo sapiens
Category: Metabolite Pathway / Disease

## Steps
1. NADH + Dihydroxyacetone phosphate + Hydrogen Ion => NAD + Glycerol 3-phosphate; catalyst: Glycerol-3-phosphate dehydrogenase [NAD(+)], cytoplasmic (GPD1)
2. Isododecanoyl-CoA + Glycerol 3-phosphate => Coenzyme A + LPA(i-12:0/0:0); catalyst: Glycerol-3-phosphate acyltransferase 1, mitochondrial (GPAM)
3. LPA(i-12:0/0:0) + Isotetracosanoyl-CoA => Coenzyme A + PA(i-12:0/i-24:0); catalyst: 1-acyl-sn-glycerol-3-phosphate acyltransferase epsilon (AGPAT5)
4. PA(i-12:0/i-24:0) + Cytidine triphosphate => CDP-DG(i-12:0/i-24:0) + Pyrophosphate; catalyst: Phosphatidate cytidylyltransferase 2 (CDS2); EC 2.7.7.41
5. CDP-DG(i-12:0/i-24:0) + Glycerol 3-phosphate => Cytidine monophosphate + PGP(i-12:0/i-24:0); catalyst: CDP-diacylglycerol--glycerol-3-phosphate 3-phosphatidyltransferase, mitochondrial (PGS1); EC 2.7.8.5
6. Water + PGP(i-12:0/i-24:0) => PG(i-12:0/i-24:0) + Phosphate; catalyst: Phosphatidylglycerophosphatase and protein-tyrosine phosphatase 1 (PTPMT1)
7. PG(i-12:0/i-24:0) + CDP-DG(a-25:0/a-15:0) => Cytidine monophosphate + CL(i-12:0/i-24:0/a-25:0/a-15:0); catalyst: Cardiolipin synthase (CRLS1)

## Linked pathways
Glycolysis via Dihydroxyacetone phosphate

## Proteins
Phosphatidate cytidylyltransferase 2 (CDS2, O95674); Cardiolipin synthase (CRLS1, Q9UJA2); CDP-diacylglycerol--glycerol-3-phosphate 3-phosphatidyltransferase, mitochondrial (PGS1, Q32NB8); Glycerol-3-phosphate acyltransferase 1, mitochondrial (GPAM, Q9HCL2); Glycerol-3-phosphate dehydrogenase [NAD(+)], cytoplasmic (GPD1, P21695); Phosphatidylglycerophosphatase and protein-tyrosine phosphatase 1 (PTPMT1, Q8WUK0); 1-acyl-sn-glycerol-3-phosphate acyltransferase epsilon (AGPAT5, Q9NUQ2)

## Metabolites
CDP-DG(a-25:0/a-15:0); CDP-DG(i-12:0/i-24:0); CL(i-12:0/i-24:0/a-25:0/a-15:0); Coenzyme A; Cytidine monophosphate; Cytidine triphosphate; Dihydroxyacetone phosphate; Glycerol 3-phosphate; Hydrogen Ion; Isododecanoyl-CoA; Isotetracosanoyl-CoA; LPA(i-12:0/0:0); NAD; NADH; PA(i-12:0/i-24:0); PG(i-12:0/i-24:0); PGP(i-12:0/i-24:0); Phosphate; Pyrophosphate; Water

## Summary
Cardiolipin (CL) is an important component of the inner mitochondrial membrane where it constitutes about 20% of the total lipid composition. It is essential for the optimal function of numerous enzymes that are involved in mitochondrial energy metabolism. (Wikipedia) Cardiolipin biosynthesis occurs mainly in the mitochondria, but there also exists an alternative synthesis route for CDP-diacylglycerol that takes place in the endoplasmic reticulum. This second route may supplement this pathway. All membrane-localized enzymes are coloured dark green in the image. First, dihydroxyacetone phosphate (or glycerone phosphate) from glycolysis is used by the cytosolic enzyme glycerol-3-phosphate dehydrogenase [NAD(+)] to synthesize sn-glycerol 3-phosphate. Second, the mitochondrial outer membrane enzyme glycerol-3-phosphate acyltransferase esterifies an acyl-group to the sn-1 position of sn-glycerol 3-phosphate to form 1-acyl-sn-glycerol 3-phosphate (lysophosphatidic acid or LPA). Third, the enzyme 1-acyl-sn-glycerol-3-phosphate acyltransferase converts LPA into phosphatidic acid (PA or 1,2-diacyl-sn-glycerol 3-phosphate) by esterifying an acyl-group to the sn-2 position of the glycerol backbone. PA is then transferred to the inner mitochondrial membrane to continue cardiolipin synthesis. Fourth, magnesium-dependent phosphatidate cytidylyltransferase catalyzes the conversion of PA into CDP-diacylglycerol. Fifth, CDP-diacylglycerol--glycerol-3-phosphate 3-phosphatidyltransferase synthesizes phosphatidylglycerophosphate (PGP). Sixth, phosphatidylglycerophosphatase and protein-tyrosine phosphatase dephosphorylates PGP to form phosphatidylglycerol (PG). Last, cardiolipin synthase catalyzes the synthesis of cardiolipin by transferring a phosphatidyl group from a second CDP-diacylglycerol to PG. It requires a divalent metal cation cofactor. Newly synthesized cardiolipins undergo remodeling, a process carried out by the enzyme tafazzin. A mutated tafazzin gene disrupts this post-synthetic remodeling and causes Barth syndrome (BTHS), an X-linked human disease (PMID: 16973164). BTHS patients seem to lack acyl specificity and consequently, many potential cardiolipin species can exist (PMID: 16226238).

## References
PMID 16678169, PMID 21173190, PMID 22409430, PMID 18238778, PMID 16460752, PMID 24549054, PMID 7772607, PMID 14702039, PMID 17974005